One subsystem of The Consensus Genome-Scale Metabolic Model of Yeast (hongzhonglu/digital_cell_course), a genome-scale metabolic model of Saccharomyces cerevisiae S288C: 14 reactions and 13 genes.

- 3-methyl-2-oxobutanoate + H+ → CO2 + isobutyraldehyde in the cytoplasm. 3-methyl-2-oxobutanoate decarboxylase (EC 4.1.1.-, 4.1.1.1, 4.1.1.43, 4.1.1.74), encoded by PDC6 [YGR087C] or PDC1 [YLR044C] or PDC5 [YLR134W]. PMID 12902239. MetaNetX MNXR94922.
- H+ + isobutyraldehyde + NADH → isobutanol + NAD in the cytoplasm. aldehyde dehydrogenase (isobutyl alcohol, NAD) (EC 1.1.1.-, 1.1.1.1, 1.1.1.284), encoded by ADH5 [YBR145W] or SFA1 [YDL168W] or ADH1 [YOL086C]. PMID 12702265. MetaNetX MNXR95718.
- H+ + isobutyraldehyde + NADPH → isobutanol + NADP(+) in the cytoplasm. aldehyde dehydrogenase (isobutyl alcohol, NADP) (EC 1.1.1.2), encoded by ADH7 [YCR105W] or ADH6 [YMR318C]. PMID 11742541, 12423374. MetaNetX MNXR95719.
- (S)-3-methyl-2-oxopentanoate + H+ → 2-methylbutanal + CO2 in the cytoplasm. 3-methyl-2-oxopentanoate decarboxylase (EC 4.1.1.-, 4.1.1.1, 4.1.1.43, 4.1.1.74), encoded by THI3 [YDL080C] or PDC6 [YGR087C] or PDC1 [YLR044C] or PDC5 [YLR134W]. PMID 12902239. KEGG R03894; MetaNetX MNXR94925.
- 2-methylbutanal + H+ + NADH → 2-methylbutanol + NAD in the cytoplasm. aldehyde dehydrogenase (2-methylbutanol, NAD) (EC 1.1.1.-, 1.1.1.1, 1.1.1.284), encoded by ADH5 [YBR145W] or SFA1 [YDL168W] or ADH1 [YOL086C]. PMID 12702265. MetaNetX MNXR95716.
- 2-methylbutanal + H+ + NADPH → 2-methylbutanol + NADP(+) in the cytoplasm. aldehyde dehydrogenase (2-methylbutanol, NADP) (EC 1.1.1.-, 1.1.1.2), encoded by ADH7 [YCR105W] or YPR1 [YDR368W] or ADH6 [YMR318C]. PMID 12210903, 12423374. MetaNetX MNXR95717.
- 2-methylbutanal + H+ + NADH → 2-methylbutanol + NAD in the mitochondrion. aldehyde dehydrogenase (2-methylbutanol, NAD) (EC 1.1.1.1), encoded by ADH4 [YGL256W] or ADH3 [YMR083W]. PMID 12499363. MetaNetX MNXR95716.
- 3-methylbutanal + H+ + NADH → isoamylol + NAD in the cytoplasm. aldehyde dehydrogenase (isoamyl alcohol, NAD) (EC 1.1.1.-, 1.1.1.1, 1.1.1.284), encoded by ADH5 [YBR145W] or SFA1 [YDL168W] or ADH1 [YOL086C]. PMID 12702265. KEGG R05685; MetaNetX MNXR138038. MetaNetX ID curated (PR #220)
- 3-methylbutanal + H+ + NADH → isoamylol + NAD in the mitochondrion. aldehyde dehydrogenase (isoamyl alcohol, NAD) (EC 1.1.1.1), encoded by ADH4 [YGL256W] or ADH3 [YMR083W]. PMID 12499363. KEGG R05685; MetaNetX MNXR138038. MetaNetX ID curated (PR #220)
- 3-methylbutanal + H+ + NADPH → isoamylol + NADP(+) in the cytoplasm. aldehyde dehydrogenase (isoamyl alcohol, NADP) (EC 1.1.1.2), encoded by ADH7 [YCR105W] or ADH6 [YMR318C]. PMID 11742541, 12423374. KEGG R05686; MetaNetX MNXR138039. MetaNetX ID curated (PR #220)
- H+ + isobutyraldehyde + NADH → isobutanol + NAD in the mitochondrion. aldehyde dehydrogenase (isobutyl alcohol, NAD) (EC 1.1.1.1), encoded by ADH4 [YGL256W] or ADH3 [YMR083W]. PMID 12499363. MetaNetX MNXR95718.
- ethyl acetate + H2O → acetate + ethanol + H+ in the cytoplasm. ethyl acetate-hydrolyzing esterase (EC 3.1.-.-), encoded by IAH1 [YOR126C]. PMID 10855721. MetaNetX MNXR121010.
- H2O + isoamyl acetate → acetate + H+ + isoamylol in the cytoplasm. isoamyl acetate-hydrolyzing esterase (EC 3.1.-.-), encoded by IAH1 [YOR126C]. PMID 10855721. MetaNetX MNXR95262.
- H2O + isobutyl acetate → acetate + H+ + isobutanol in the cytoplasm. isobutyl acetate-hydrolyzing esterase (EC 3.1.-.-), encoded by IAH1 [YOR126C]. PMID 10855721. MetaNetX MNXR95263.

Genes: PDC6, PDC1, PDC5, THI3, ADH5, SFA1, ADH1, ADH4, ADH3, ADH7, YPR1, ADH6, IAH1

Subsystem: Complex alcohol metabolism